Cardiolipin Biosynthesis CL(16:0/18:1(11Z)/22:5(4Z,7Z,10Z,13Z,16Z)/18:1(9Z)) (SMP0027193, PW028070)

Organism: Homo sapiens
Category: Metabolic

Reactions:
1. NADH + Dihydroxyacetone phosphate + Hydrogen Ion => NAD + Glycerol 3-phosphate; catalysed by Glycerol-3-phosphate dehydrogenase [NAD(+)], cytoplasmic (GPD1)
2. Palmityl-CoA + Glycerol 3-phosphate => Coenzyme A + LPA(16:0/0:0); catalysed by Glycerol-3-phosphate acyltransferase 1, mitochondrial (GPAM)
3. LPA(16:0/0:0) + cis-Vaccenoyl-CoA => Coenzyme A + PA(16:0/18:1(11Z)); catalysed by 1-acyl-sn-glycerol-3-phosphate acyltransferase epsilon (AGPAT5)
4. Cytidine triphosphate + PA(16:0/18:1(11Z)) => CDP-DG(16:0/18:1(11Z)) + Pyrophosphate; catalysed by Phosphatidate cytidylyltransferase 2 (CDS2); EC 2.7.7.41
5. CDP-DG(16:0/18:1(11Z)) + Glycerol 3-phosphate => Cytidine monophosphate + PGP(16:0/18:1(11Z)); catalysed by CDP-diacylglycerol--glycerol-3-phosphate 3-phosphatidyltransferase, mitochondrial (PGS1); EC 2.7.8.5
6. Water + PGP(16:0/18:1(11Z)) => PG(16:0/18:1(11Z)) + Phosphate; catalysed by Phosphatidylglycerophosphatase and protein-tyrosine phosphatase 1 (PTPMT1)
7. CDP-DG(22:5(4Z,7Z,10Z,13Z,16Z)/18:1(9Z)) + PG(16:0/18:1(11Z)) => Cytidine monophosphate + CL(16:0/18:1(11Z)/22:5(4Z,7Z,10Z,13Z,16Z)/18:1(9Z)); catalysed by Cardiolipin synthase (CRLS1)

Linked pathways:
Glycolysis via Dihydroxyacetone phosphate

Proteins:
Phosphatidate cytidylyltransferase 2 (CDS2, O95674); Cardiolipin synthase (CRLS1, Q9UJA2); CDP-diacylglycerol--glycerol-3-phosphate 3-phosphatidyltransferase, mitochondrial (PGS1, Q32NB8); Glycerol-3-phosphate acyltransferase 1, mitochondrial (GPAM, Q9HCL2); Glycerol-3-phosphate dehydrogenase [NAD(+)], cytoplasmic (GPD1, P21695); Phosphatidylglycerophosphatase and protein-tyrosine phosphatase 1 (PTPMT1, Q8WUK0); 1-acyl-sn-glycerol-3-phosphate acyltransferase epsilon (AGPAT5, Q9NUQ2)

Metabolites:
CDP-DG(16:0/18:1(11Z)); CDP-DG(22:5(4Z,7Z,10Z,13Z,16Z)/18:1(9Z)); CL(16:0/18:1(11Z)/22:5(4Z,7Z,10Z,13Z,16Z)/18:1(9Z)); Coenzyme A; Cytidine monophosphate; Cytidine triphosphate; Dihydroxyacetone phosphate; Glycerol 3-phosphate; Hydrogen Ion; LPA(16:0/0:0); NAD; NADH; PA(16:0/18:1(11Z)); PG(16:0/18:1(11Z)); PGP(16:0/18:1(11Z)); Palmityl-CoA; Phosphate; Pyrophosphate; Water; cis-Vaccenoyl-CoA

Summary:
Cardiolipin (CL) is an important component of the inner mitochondrial membrane where it constitutes about 20% of the total lipid composition. It is essential for the optimal function of numerous enzymes that are involved in mitochondrial energy metabolism. (Wikipedia) Cardiolipin biosynthesis occurs mainly in the mitochondria, but there also exists an alternative synthesis route for CDP-diacylglycerol that takes place in the endoplasmic reticulum. This second route may supplement this pathway. All membrane-localized enzymes are coloured dark green in the image. First, dihydroxyacetone phosphate (or glycerone phosphate) from glycolysis is used by the cytosolic enzyme glycerol-3-phosphate dehydrogenase [NAD(+)] to synthesize sn-glycerol 3-phosphate. Second, the mitochondrial outer membrane enzyme glycerol-3-phosphate acyltransferase esterifies an acyl-group to the sn-1 position of sn-glycerol 3-phosphate to form 1-acyl-sn-glycerol 3-phosphate (lysophosphatidic acid or LPA). Third, the enzyme 1-acyl-sn-glycerol-3-phosphate acyltransferase converts LPA into phosphatidic acid (PA or 1,2-diacyl-sn-glycerol 3-phosphate) by esterifying an acyl-group to the sn-2 position of the glycerol backbone. PA is then transferred to the inner mitochondrial membrane to continue cardiolipin synthesis. Fourth, magnesium-dependent phosphatidate cytidylyltransferase catalyzes the conversion of PA into CDP-diacylglycerol. Fifth, CDP-diacylglycerol--glycerol-3-phosphate 3-phosphatidyltransferase synthesizes phosphatidylglycerophosphate (PGP). Sixth, phosphatidylglycerophosphatase and protein-tyrosine phosphatase dephosphorylates PGP to form phosphatidylglycerol (PG). Last, cardiolipin synthase catalyzes the synthesis of cardiolipin by transferring a phosphatidyl group from a second CDP-diacylglycerol to PG. It requires a divalent metal cation cofactor.

References:
PMID 16678169, PMID 21173190, PMID 22409430, PMID 18238778, PMID 16460752, PMID 24549054, PMID 7772607, PMID 14702039, PMID 17974005